Gut microbiome atlas model msp_0208: Butanoate metabolism
Organism: [Ruminococcus] sp. Marseille-P328 & Blautia sp. 2789STDY5608844 & sp. 2789STDY5608844 (metagenomic species pangenome msp_0208)
7 reactions.
The model file names no subsystems; reactions are grouped by the subsystem or pathway that their identifiers have in BiGG, VMH, KEGG or MetaCyc, so a group may be only a fragment of its pathway.

- Maleate <=> Fumarate in the cytosol. Maleate cis-trans-isomerase (EC 5.2.1.1), no gene assigned.
- NAD + CoA + Butanal => NADH + H+ + Butyryl-CoA in the cytosol. butyraldehyde:NAD+ oxidoreductase (CoA-acetylating) (EC 1.2.1.10, 1.2.1.57), no gene assigned.
- NADH + H+ + 4-Oxobutanoate => NAD + 4-Hydroxybutanoate in the cytosol. 4-Hydroxybutanoate:NAD+ oxidoreductase (EC 1.1.1.61), no gene assigned.
- Acetyl-CoA + 4-Hydroxybutanoate <=> Acetate + 4-Hydroxybutyryl-CoA in the cytosol. acetyl-CoA: 4-hydroxybutanoate CoA transferase (EC 2.8.3.-), no gene assigned.
- 4-Hydroxybutyryl-CoA <=> H2O + 3-Butenoyl-CoA in the cytosol. 4-hydroxybutyryl-CoA dehydratase (EC 4.2.1.120), no gene assigned.
- 3-Butenoyl-CoA <=> Crotonyl-CoA in the cytosol. Vinylacetyl-CoA delta3-delta2-isomerase (EC 5.3.3.3), no gene assigned.
- H2O + NAD + 3-Butyn-1-al => NADH + 2 H+ + 3-Butynoate in the cytosol. 3-Butyn-1-al:NAD+ oxidoreductase (EC 1.2.1.3), no gene assigned.